One subsystem of BiGGr 562_45680, a genome-scale metabolic model of Escherichia coli (genome 562.45680): 9 reactions and 34 genes.
The model file names no subsystems; reactions are grouped by the subsystem or pathway that their identifiers have in BiGG, VMH, KEGG or MetaCyc, so a group may be only a fragment of its pathway.

reaction | equation | compartment | EC | gene rule | PMID
acetate kinase | acetate + ATP(4-) ⇌ acetyl phosphate(2-) + ADP(3-) | cytosol | 2.7.2.1, 2.7.2.15 | GJBCPOIP_02875 or GJBCPOIP_03372 or GJBCPOIP_02007 | -
phosphotransacetylase | acetyl-CoA(4-) + phosphate ⇌ acetyl phosphate(2-) + coenzyme A(4-) | cytosol | 2.3.1.8 | GJBCPOIP_02874 or GJBCPOIP_02733 | -
acetaldehyde dehydrogenase (acetylating) | acetaldehyde + coenzyme A(4-) + NAD(1-) ⇌ acetyl-CoA(4-) + hydron + NADH(2-) | cytosol | 1.2.1.10 | GJBCPOIP_00278 or GJBCPOIP_04033 | -
alcohol dehydrogenase (ethanol) | ethanol + NAD(1-) ⇌ acetaldehyde + hydron + NADH(2-) | cytosol | 1.1.1.1, 1.1.1.71 | GJBCPOIP_04033 or GJBCPOIP_03768 | -
oxaloacetate decarboxylase | hydron + oxaloacetate(2-) → CO2 + pyruvate | cytosol | 1.1.1.38, 1.1.1.40, 4.1.1.3 | GJBCPOIP_03371 | -
pyruvate formate lyase | coenzyme A(4-) + pyruvate → acetyl-CoA(4-) + formate | cytosol | 2.3.1.54 | (GJBCPOIP_04342 and GJBCPOIP_04341) or (GJBCPOIP_04342 and GJBCPOIP_02008) or (GJBCPOIP_01173 and GJBCPOIP_01172) or (GJBCPOIP_04342 and GJBCPOIP_04341 and GJBCPOIP_02555) | -
Formate-hydrogen lyase | formate + hydron → CO2 + dihydrogen | cytosol | - | (GJBCPOIP_01024 and GJBCPOIP_02694 and GJBCPOIP_02696 and GJBCPOIP_02699 and GJBCPOIP_02704 and GJBCPOIP_02703 and GJBCPOIP_02697 and GJBCPOIP_02693 and GJBCPOIP_02695 and GJBCPOIP_02700 and GJBCPOIP_02706) or (GJBCPOIP_01024 and GJBCPOIP_02443 and GJBCPOIP_02442 and GJBCPOIP_02441 and GJBCPOIP_02445 and GJBCPOIP_02444 and GJBCPOIP_02446) | - Closed in the default model.
D-lactate dehydrogenase | (R)-lactate + NAD(1-) ⇌ hydron + NADH(2-) + pyruvate | cytosol | 1.1.1.28 | GJBCPOIP_03859 | -
acetyl-CoA synthetase | acetate + ATP(4-) + coenzyme A(4-) → acetyl-CoA(4-) + adenosine 5'-monophosphate(2-) + diphosphate(3-) | cytosol | 6.2.1.1 | GJBCPOIP_01035 | -

Genes: GJBCPOIP_00278, GJBCPOIP_04033, GJBCPOIP_01035, GJBCPOIP_04342, GJBCPOIP_04341, GJBCPOIP_02008, GJBCPOIP_01173, GJBCPOIP_01172, GJBCPOIP_02555, GJBCPOIP_02874, GJBCPOIP_02733, GJBCPOIP_02875, GJBCPOIP_03372, GJBCPOIP_02007, GJBCPOIP_03768, GJBCPOIP_03371, GJBCPOIP_01024, GJBCPOIP_02694, GJBCPOIP_02696, GJBCPOIP_02699, GJBCPOIP_02704, GJBCPOIP_02703, GJBCPOIP_02697, GJBCPOIP_02693, GJBCPOIP_02695, GJBCPOIP_02700, GJBCPOIP_02706, GJBCPOIP_02443, GJBCPOIP_02442, GJBCPOIP_02441, GJBCPOIP_02445, GJBCPOIP_02444, GJBCPOIP_02446, GJBCPOIP_03859

Subsystem: Pyruvate metabolism